P3_B3 (Mvgnu/glyclact): Energy Production and Conversion
Organism: an organism or community that the file does not name
3 reactions and 1 gene.
The model file names no subsystems; reactions are grouped by the subsystem or pathway that their identifiers have in BiGG, VMH, KEGG or MetaCyc, so a group may be only a fragment of its pathway.

1. Acetolactate synthase (ACLS_a), EC 2.2.1.6
   H+ + Pyruvate + Thiamine diphosphate -> CO2 + Hydroxy ethyl Thiamin diphosphate  (cytosol)
   MetaNetX MNXR95272

2. Glyceraldehyde-3-phosphate dehydrogenase (GAPD_1)
   Glyceraldehyde 3-phosphate + NAD+ + Phosphate -> 3-Phospho-D-glyceroyl phosphate + NADH + H+  (cytosol)
   Genes: KONNABIK_00883

3. Pyruvate:menaquinone oxidoreductase (POX3)
   H2O + Menaquinone 7 + Pyruvate -> Acetate + CO2 + Menaquinol 7  (cytosol)